Vancomycin resistance - Streptococcus pyogenes SSI-1 (serotype M3)
KEGG pathway sps01502
Organism: Streptococcus pyogenes SSI-1 (serotype M3) (Prokaryotes > Bacteria > Bacilli > Streptococcus)
The steps and any description are KEGG's general ones. This genome's genes are matched to them by orthology.
Class: Human Diseases > Drug resistance: antimicrobial

## Genes
* SPs0780: putative D-ala,D-ala ligase [K01921; EC 6.3.2.4]
* SPs0304: putative alanine racemase [K01775; EC 5.1.1.1]
* SPs0781: putative D-ala-D-ala adding enzyme [K01929; EC 6.3.2.10]
* SPs0462: putative undecaprenyl-phosphate-UDP-MurNAc-pentapeptide phospho-MurNAc-pentapeptide transferase [K01000; EC 2.7.8.13]
* SPs0687: putative undecaprenyl-PP-MurNAc-pentapeptide-UDPGlcNAc GlcNAc transferase [K02563; EC 2.4.1.227]
* SPs0331: putative D,D-carboxypeptidase [K07260; EC 3.4.17.14]
